One subsystem of Mergem of CHO translated to metanetx (mergem v1.1.0) (natJimenez/eukaryo_methods), a genome-scale metabolic model of an organism or community that the file does not name: 6 reactions and 29 genes.

1. heme oxygenase
   protoheme + 3 dioxygen + 3 a reduced [NADPH-hemoprotein reductase] + 2 H+ => (Z,Z)-biliverdin-IX α + Fe2+ + carbon monoxide + 3 an oxidized [NADPH-hemoprotein reductase] + 3 H2O  (cytosol)
   Genes: gp_EGW__ZERO____FIVE____FOUR____FIVE____FOUR______FOUR____SIX______ONE__ or gp_EGW__ZERO____FIVE____FIVE____NINE____FIVE______FOUR____SIX______ONE__ or gp_EGW__ZERO____THREE____FIVE____SEVEN____ONE______FOUR____SIX______ONE__

2. biliverdin reductase
   (Z,Z)-biliverdin-IX α + NAD(P)H + H+ => NAD(P)+ + (Z,Z)-bilirubin-IX α  (cytosol)
   Genes: gp_EGW__ZERO____SIX____FOUR____ONE____THREE______FOUR____SIX______ONE__

3. bilirubin glucuronosyltransferase (C8 isomer-forming)
   UDP-α-D-glucuronate + (Z,Z)-bilirubin-IX α => C8-β-glucuronosyl-bilirubin-IX α + UDP  (cytosol)
   Genes: gp_EGV__NINE____ONE____FOUR____EIGHT____TWO______FOUR____SIX______ONE__ or gp_EGV__NINE____SEVEN____SEVEN____FIVE____SIX______FOUR____SIX______ONE__ or gp_EGW__ONE____TWO____ZERO____ONE____TWO______FOUR____SIX______ONE__ or gp_EGW__ZERO____SEVEN____EIGHT____ZERO____EIGHT______FOUR____SIX______ONE__ or gp_EGW__ZERO____SIX____FIVE____FIVE____EIGHT______FOUR____SIX______ONE__ or gp_EGV__NINE____NINE____FOUR____TWO____ONE______FOUR____SIX______ONE__ or gp_EGW__ZERO____ZERO____ONE____NINE____ONE______FOUR____SIX______ONE__ or gp_EGW__ONE____THREE____ONE____ONE____EIGHT______FOUR____SIX______ONE__ or gp_EGW__ONE____TWO____ZERO____ONE____ZERO______FOUR____SIX______ONE__ or gp_EGV__NINE____FOUR____ONE____FIVE____THREE______FOUR____SIX______ONE__ or gp_EGW__ZERO____FIVE____FOUR____FIVE____TWO______FOUR____SIX______ONE__ or gp_EGW__ZERO____THREE____NINE____TWO____ZERO______FOUR____SIX______ONE__ or gp_EGV__NINE____NINE____THREE____FOUR____ZERO______FOUR____SIX______ONE__ or gp_EGV__NINE____ONE____SEVEN____SEVEN____NINE______FOUR____SIX______ONE__ or gp_EGV__NINE____TWO____SEVEN____FIVE____SEVEN______FOUR____SIX______ONE__ or gp_EGW__ZERO____SIX____FIVE____FOUR____ZERO______FOUR____SIX______ONE__ or gp_EGW__ZERO____SEVEN____FOUR____ONE____THREE______FOUR____SIX______ONE__ or gp_EGW__ZERO____FIVE____THREE____ONE____EIGHT______FOUR____SIX______ONE__ or gp_EGV__NINE____NINE____FOUR____TWO____TWO______FOUR____SIX______ONE__ or gp_EGW__ZERO____FIVE____FOUR____FIVE____THREE______FOUR____SIX______ONE__ or gp_EGW__ONE____TWO____ZERO____ONE____ONE______FOUR____SIX______ONE__ or gp_EGW__ZERO____FIVE____FOUR____FIVE____ONE______FOUR____SIX______ONE__ or gp_EGV__NINE____SEVEN____FIVE____THREE____EIGHT______FOUR____SIX______ONE__ or gp_EGW__ZERO____NINE____EIGHT____THREE____NINE______FOUR____SIX______ONE__ or gp_EGW__ONE____THREE____SIX____ZERO____TWO______FOUR____SIX______ONE__

4. glucuronosyltransferase
   UDP-α-D-glucuronate + C8-β-glucuronosyl-bilirubin-IX α => UDP + bis(β-glucosyluronate)bilirubin-IX α  (cytosol)
   Genes: gp_EGV__NINE____ONE____FOUR____EIGHT____TWO______FOUR____SIX______ONE__ or gp_EGV__NINE____SEVEN____SEVEN____FIVE____SIX______FOUR____SIX______ONE__ or gp_EGW__ONE____TWO____ZERO____ONE____TWO______FOUR____SIX______ONE__ or gp_EGW__ZERO____SEVEN____EIGHT____ZERO____EIGHT______FOUR____SIX______ONE__ or gp_EGW__ZERO____SIX____FIVE____FIVE____EIGHT______FOUR____SIX______ONE__ or gp_EGV__NINE____NINE____FOUR____TWO____ONE______FOUR____SIX______ONE__ or gp_EGW__ZERO____ZERO____ONE____NINE____ONE______FOUR____SIX______ONE__ or gp_EGW__ONE____THREE____ONE____ONE____EIGHT______FOUR____SIX______ONE__ or gp_EGW__ONE____TWO____ZERO____ONE____ZERO______FOUR____SIX______ONE__ or gp_EGV__NINE____FOUR____ONE____FIVE____THREE______FOUR____SIX______ONE__ or gp_EGW__ZERO____FIVE____FOUR____FIVE____TWO______FOUR____SIX______ONE__ or gp_EGW__ZERO____THREE____NINE____TWO____ZERO______FOUR____SIX______ONE__ or gp_EGV__NINE____NINE____THREE____FOUR____ZERO______FOUR____SIX______ONE__ or gp_EGV__NINE____ONE____SEVEN____SEVEN____NINE______FOUR____SIX______ONE__ or gp_EGV__NINE____TWO____SEVEN____FIVE____SEVEN______FOUR____SIX______ONE__ or gp_EGW__ZERO____SIX____FIVE____FOUR____ZERO______FOUR____SIX______ONE__ or gp_EGW__ZERO____SEVEN____FOUR____ONE____THREE______FOUR____SIX______ONE__ or gp_EGW__ZERO____FIVE____THREE____ONE____EIGHT______FOUR____SIX______ONE__ or gp_EGV__NINE____NINE____FOUR____TWO____TWO______FOUR____SIX______ONE__ or gp_EGW__ZERO____FIVE____FOUR____FIVE____THREE______FOUR____SIX______ONE__ or gp_EGW__ONE____TWO____ZERO____ONE____ONE______FOUR____SIX______ONE__ or gp_EGW__ZERO____FIVE____FOUR____FIVE____ONE______FOUR____SIX______ONE__ or gp_EGV__NINE____SEVEN____FIVE____THREE____EIGHT______FOUR____SIX______ONE__ or gp_EGW__ZERO____NINE____EIGHT____THREE____NINE______FOUR____SIX______ONE__ or gp_EGW__ONE____THREE____SIX____ZERO____TWO______FOUR____SIX______ONE__

5. bilirubin glucuronosyltransferase (C12 isomer-forming)
   UDP-α-D-glucuronate + (Z,Z)-bilirubin-IX α => C12-β-glucuronosyl-bilirubin-IX α + UDP  (cytosol)
   Genes: gp_EGV__NINE____ONE____FOUR____EIGHT____TWO______FOUR____SIX______ONE__ or gp_EGV__NINE____SEVEN____SEVEN____FIVE____SIX______FOUR____SIX______ONE__ or gp_EGW__ONE____TWO____ZERO____ONE____TWO______FOUR____SIX______ONE__ or gp_EGV__NINE____NINE____FOUR____TWO____ONE______FOUR____SIX______ONE__ or gp_EGW__ZERO____SIX____FIVE____FIVE____EIGHT______FOUR____SIX______ONE__ or gp_EGW__ZERO____SEVEN____EIGHT____ZERO____EIGHT______FOUR____SIX______ONE__ or gp_EGW__ZERO____ZERO____ONE____NINE____ONE______FOUR____SIX______ONE__ or gp_EGW__ONE____THREE____ONE____ONE____EIGHT______FOUR____SIX______ONE__ or gp_EGW__ONE____THREE____SIX____ZERO____TWO______FOUR____SIX______ONE__ or gp_EGW__ONE____TWO____ZERO____ONE____ZERO______FOUR____SIX______ONE__ or gp_EGV__NINE____FOUR____ONE____FIVE____THREE______FOUR____SIX______ONE__ or gp_EGW__ZERO____FIVE____FOUR____FIVE____TWO______FOUR____SIX______ONE__ or gp_EGW__ZERO____THREE____NINE____TWO____ZERO______FOUR____SIX______ONE__ or gp_EGV__NINE____NINE____THREE____FOUR____ZERO______FOUR____SIX______ONE__ or gp_EGV__NINE____ONE____SEVEN____SEVEN____NINE______FOUR____SIX______ONE__ or gp_EGV__NINE____TWO____SEVEN____FIVE____SEVEN______FOUR____SIX______ONE__ or gp_EGW__ZERO____SIX____FIVE____FOUR____ZERO______FOUR____SIX______ONE__ or gp_EGW__ZERO____FIVE____THREE____ONE____EIGHT______FOUR____SIX______ONE__ or gp_EGV__NINE____NINE____FOUR____TWO____TWO______FOUR____SIX______ONE__ or gp_EGW__ZERO____FIVE____FOUR____FIVE____THREE______FOUR____SIX______ONE__ or gp_EGW__ONE____TWO____ZERO____ONE____ONE______FOUR____SIX______ONE__ or gp_EGW__ZERO____FIVE____FOUR____FIVE____ONE______FOUR____SIX______ONE__ or gp_EGV__NINE____SEVEN____FIVE____THREE____EIGHT______FOUR____SIX______ONE__ or gp_EGW__ZERO____NINE____EIGHT____THREE____NINE______FOUR____SIX______ONE__ or gp_EGW__ZERO____SEVEN____FOUR____ONE____THREE______FOUR____SIX______ONE__

6. glucuronosyltransferase
   UDP-α-D-glucuronate + C12-β-glucuronosyl-bilirubin-IX α => UDP + bis(β-glucosyluronate)bilirubin-IX α  (cytosol)
   Genes: gp_EGV__NINE____ONE____FOUR____EIGHT____TWO______FOUR____SIX______ONE__ or gp_EGV__NINE____SEVEN____SEVEN____FIVE____SIX______FOUR____SIX______ONE__ or gp_EGW__ONE____TWO____ZERO____ONE____TWO______FOUR____SIX______ONE__ or gp_EGV__NINE____NINE____FOUR____TWO____ONE______FOUR____SIX______ONE__ or gp_EGW__ZERO____SIX____FIVE____FIVE____EIGHT______FOUR____SIX______ONE__ or gp_EGW__ZERO____SEVEN____EIGHT____ZERO____EIGHT______FOUR____SIX______ONE__ or gp_EGW__ZERO____ZERO____ONE____NINE____ONE______FOUR____SIX______ONE__ or gp_EGW__ONE____THREE____ONE____ONE____EIGHT______FOUR____SIX______ONE__ or gp_EGW__ONE____TWO____ZERO____ONE____ZERO______FOUR____SIX______ONE__ or gp_EGV__NINE____FOUR____ONE____FIVE____THREE______FOUR____SIX______ONE__ or gp_EGW__ZERO____FIVE____FOUR____FIVE____TWO______FOUR____SIX______ONE__ or gp_EGW__ZERO____THREE____NINE____TWO____ZERO______FOUR____SIX______ONE__ or gp_EGV__NINE____NINE____THREE____FOUR____ZERO______FOUR____SIX______ONE__ or gp_EGV__NINE____ONE____SEVEN____SEVEN____NINE______FOUR____SIX______ONE__ or gp_EGV__NINE____TWO____SEVEN____FIVE____SEVEN______FOUR____SIX______ONE__ or gp_EGW__ZERO____SIX____FIVE____FOUR____ZERO______FOUR____SIX______ONE__ or gp_EGW__ZERO____SEVEN____FOUR____ONE____THREE______FOUR____SIX______ONE__ or gp_EGW__ZERO____FIVE____THREE____ONE____EIGHT______FOUR____SIX______ONE__ or gp_EGV__NINE____NINE____FOUR____TWO____TWO______FOUR____SIX______ONE__ or gp_EGW__ZERO____FIVE____FOUR____FIVE____THREE______FOUR____SIX______ONE__ or gp_EGW__ONE____TWO____ZERO____ONE____ONE______FOUR____SIX______ONE__ or gp_EGW__ZERO____FIVE____FOUR____FIVE____ONE______FOUR____SIX______ONE__ or gp_EGV__NINE____SEVEN____FIVE____THREE____EIGHT______FOUR____SIX______ONE__ or gp_EGW__ZERO____NINE____EIGHT____THREE____NINE______FOUR____SIX______ONE__ or gp_EGW__ONE____THREE____SIX____ZERO____TWO______FOUR____SIX______ONE__

Genes: gp_EGV__NINE____ONE____FOUR____EIGHT____TWO______FOUR____SIX______ONE__, gp_EGV__NINE____SEVEN____SEVEN____FIVE____SIX______FOUR____SIX______ONE__, gp_EGW__ONE____TWO____ZERO____ONE____TWO______FOUR____SIX______ONE__, gp_EGW__ZERO____SEVEN____EIGHT____ZERO____EIGHT______FOUR____SIX______ONE__, gp_EGW__ZERO____SIX____FIVE____FIVE____EIGHT______FOUR____SIX______ONE__, gp_EGV__NINE____NINE____FOUR____TWO____ONE______FOUR____SIX______ONE__, gp_EGW__ZERO____ZERO____ONE____NINE____ONE______FOUR____SIX______ONE__, gp_EGW__ONE____THREE____ONE____ONE____EIGHT______FOUR____SIX______ONE__, gp_EGW__ONE____TWO____ZERO____ONE____ZERO______FOUR____SIX______ONE__, gp_EGV__NINE____FOUR____ONE____FIVE____THREE______FOUR____SIX______ONE__, gp_EGW__ZERO____FIVE____FOUR____FIVE____TWO______FOUR____SIX______ONE__, gp_EGW__ZERO____THREE____NINE____TWO____ZERO______FOUR____SIX______ONE__, gp_EGV__NINE____NINE____THREE____FOUR____ZERO______FOUR____SIX______ONE__, gp_EGV__NINE____ONE____SEVEN____SEVEN____NINE______FOUR____SIX______ONE__, gp_EGV__NINE____TWO____SEVEN____FIVE____SEVEN______FOUR____SIX______ONE__, gp_EGW__ZERO____SIX____FIVE____FOUR____ZERO______FOUR____SIX______ONE__, gp_EGW__ZERO____SEVEN____FOUR____ONE____THREE______FOUR____SIX______ONE__, gp_EGW__ZERO____FIVE____THREE____ONE____EIGHT______FOUR____SIX______ONE__, gp_EGV__NINE____NINE____FOUR____TWO____TWO______FOUR____SIX______ONE__, gp_EGW__ZERO____FIVE____FOUR____FIVE____THREE______FOUR____SIX______ONE__, gp_EGW__ONE____TWO____ZERO____ONE____ONE______FOUR____SIX______ONE__, gp_EGW__ZERO____FIVE____FOUR____FIVE____ONE______FOUR____SIX______ONE__, gp_EGV__NINE____SEVEN____FIVE____THREE____EIGHT______FOUR____SIX______ONE__, gp_EGW__ZERO____NINE____EIGHT____THREE____NINE______FOUR____SIX______ONE__, gp_EGW__ONE____THREE____SIX____ZERO____TWO______FOUR____SIX______ONE__, gp_EGW__ZERO____SIX____FOUR____ONE____THREE______FOUR____SIX______ONE__, gp_EGW__ZERO____FIVE____FOUR____FIVE____FOUR______FOUR____SIX______ONE__, gp_EGW__ZERO____FIVE____FIVE____NINE____FIVE______FOUR____SIX______ONE__, gp_EGW__ZERO____THREE____FIVE____SEVEN____ONE______FOUR____SIX______ONE__

Subsystem: heme degradation I